AGORA2 Escherichia coli 2866450: Cell wall biosynthesis
Organism: Escherichia coli 2866450
39 reactions and 37 genes.

- CMP + 2 proton + Plasmenylethanolamine ⇌ 1-Alkenyl-2-acylglycerol + CDP-ethanolamine(1-) in the cytosol. R07384, encoded by EC2866450_RS01300 or WP_000964131.1.
- Ethanolamine → Acetaldehyde + Ammonium in the cytosol. Ethanolamine ammonia-lyase (EC 4.3.1.7), encoded by (WP_000769961.1 or EC2866450_RS14565) or (EC2866450_RS14560 or WP_000372367.1) or (WP_001390129.1 or EC2866450_RS07345).
- Ethanolamine + hydrogenphosphate → (2-Aminoethyl)phosphonate + Hydrogen peroxide in the cytosol. Ethanolamine phosphorylase (EC 4.99.1.-), encoded by EC2866450_RS20195.
- Acetyl-CoA + D-Glucosamine 1-phosphate → N-Acetyl-D-glucosamine 1-phosphate + Coenzyme A + proton in the cytosol. glucosamine-1-phosphate N-acetyltransferase (EC 2.3.1.157), encoded by 1116028.3.4348_5_4.peg.
- ATP + Ammonium + Undecaprenyl-diphospho-N-acetylmuramoyl-(N-acetylglucosamine)-L-alanyl-D-glutamyl-L-lysyl-D-alanyl-D-alanine → ADP + proton + hydrogenphosphate + Undecaprenyl-diphospho-N-acetylmuramoyl-(N-acetylglucosamine)-L-alanyl-D-glutaminyl-L-lysyl-D-alanyl-D-alanine in the cytosol. glutamine synthetase (uaaAgld) (EC 6.3.1.2), encoded by EC2866450_RS22885.
- 3-hydroxyadipyl-CoA + Nicotinamide adenine dinucleotide → 2 proton + Nicotinamide adenine dinucleotide - reduced + 3-Oxoadipyl-CoA in the cytosol. 3-hydroxybutyryl-CoA dehydrogenase (EC 1.1.1.157), no gene assigned.
- Glycerol 3-phosphate + fa6coa,Iso-C16:0 CoA Isohexadecanoyl-CoA ⇌ 1-hexadecanoyl-sn-glycerol 3-phosphate + Coenzyme A in the cytosol. Hexadecanoyl(palmitoyl)-glycerol-3-phosphate O-acyltransferase, encoded by (EC2866450_RS23845 or WP_001272796.1) or (EC2866450_RS18560 and EC2866450_RS06910).
- D-Glucosamine 1-phosphate ⇌ D-Glucosamine 6-phosphate in the cytosol. phosphoglucosamine mutase (EC 5.4.2.10), encoded by 1116028.3.3766_3.peg.
- Glycerol 3-phosphate + Stearoyl-CoA (n-C18:0CoA) → 1-octadecanoyl-sn-glycerol 3-phosphate + Coenzyme A in the cytosol. Stearoyl-glycerol-3-phosphate O-acyltransferase, encoded by (EC2866450_RS23845 or WP_001272796.1) or (EC2866450_RS06910 and EC2866450_RS18560).
- Glycerol 3-phosphate + Tetradecanoyl-CoA (n-C14:0CoA) ⇌ 1-tetradecanoyl-sn-glycerol 3-phosphate + Coenzyme A in the cytosol. Tetradecanoyl-CoA(myristoyl)-glycerol-3-phosphate O-acyltransferase, encoded by (WP_001272796.1 or EC2866450_RS23845) or (EC2866450_RS18560 and EC2866450_RS06910).
- dTDP-4-dehydro-6-deoxy-alpha-D-glucose(2-) + L-glutamate → 2-Oxoglutarate + dTDP-4-amino-4,6-dideoxy-D-galactose in the cytosol. dTDP-4-amino-4,6-dideoxy-D-glucose transaminase (EC 2.6.1.59), encoded by EC2866450_RS22500.
- Acetyl-CoA + dTDP-4-amino-4,6-dideoxy-D-galactose → Coenzyme A + dTDP-4-acetamido-4,6-dideoxy-D-galactose + proton in the cytosol. dTDP-4-amino-4,6-dideoxy-D-glucose acetyltransferase (EC 2.3.1.210), encoded by EC2866450_RS22495.
- dTDP-4-dehydro-6-deoxy-alpha-D-glucose(2-) → dTDP-4-dehydro-6-deoxy-L-mannose(2-) in the cytosol. DTDP-4-Dehydrorhamnose 3, 5-Epimerase (EC 5.1.3.13), no gene assigned.
- Myristoyllipoteichoic acid (n=24), linked, unsubstituted + 24 UDP-N-acetyl-alpha-D-glucosamine(2-) ⇌ 24 proton + Myristoyllipoteichoic acid (n=24), linked, N-acetyl-D-glucosamine + 24 UDP in the cytosol. myristoyl-lipoteichoic acid synthesis (n=24), linked, N-acetylglucosamine substituted (EC 2.7.8.-), encoded by EC2866450_RS22465.
- Palmitoyllipoteichoic acid (n=24), linked, unsubstituted + 24 UDP-N-acetyl-alpha-D-glucosamine(2-) ⇌ 24 proton + Palmitoyllipoteichoic acid (n=24), linked, N-acetyl-D-glucosamine + 24 UDP in the cytosol. palmitoyl-lipoteichoic acid synthesis (n=24), linked, N-acetylglucosamine substituted (EC 2.7.8.-), encoded by EC2866450_RS22465.
- Stearoyllipoteichoic acid (n=24), linked, unsubstituted + 24 UDP-N-acetyl-alpha-D-glucosamine(2-) ⇌ 24 proton + Stearoyllipoteichoic acid (n=24), linked, N-acetyl-D-glucosamine + 24 UDP in the cytosol. stearoyl-lipoteichoic acid synthesis (n=24), linked, N-acetylglucosamine substituted (EC 2.7.8.-), encoded by EC2866450_RS22465.
- Anteisopentadecanoyllipoteichoic acid (n=24), linked, unsubstituted + 24 UDP-N-acetyl-alpha-D-glucosamine(2-) ⇌ Anteisopentadecanoyllipoteichoic acid (n=24), linked, N-acetyl-D-glucosamine + 24 proton + 24 UDP in the cytosol. anteisopentadecanoyl-lipoteichoic acid synthesis (n=24), linked, N-acetylglucosamine substituted (EC 2.7.8.-), encoded by EC2866450_RS22465.
- Anteisoheptadecanoyllipoteichoic acid (n=24), linked, unsubstituted + 24 UDP-N-acetyl-alpha-D-glucosamine(2-) ⇌ Anteisoheptadecanoyllipoteichoic acid (n=24), linked, N-acetyl-D-glucosamine + 24 proton + 24 UDP in the cytosol. anteisoheptadecanoyl-lipoteichoic acid synthesis (n=24), linked, N-acetylglucosamine substituted (EC 2.7.8.-), encoded by EC2866450_RS22465.
- Isotetradecanoyllipoteichoic acid (n=24), linked, unsubstituted + 24 UDP-N-acetyl-alpha-D-glucosamine(2-) ⇌ 24 proton + Isotetradecanoyllipoteichoic acid (n=24), linked, N-acetyl-D-glucosamine + 24 UDP in the cytosol. isotetradecanoyl-lipoteichoic acid synthesis (n=24), linked, N-acetylglucosamine substituted (EC 2.7.8.-), encoded by EC2866450_RS22465.
- Isopentadecanoyllipoteichoic acid (n=24), linked, unsubstituted + 24 UDP-N-acetyl-alpha-D-glucosamine(2-) ⇌ 24 proton + Isopentadecanoyllipoteichoic acid (n=24), linked, N-acetyl-D-glucosamine + 24 UDP in the cytosol. isopentadecanoyl-lipoteichoic acid synthesis (n=24), linked, N-acetylglucosamine substituted (EC 2.7.8.-), encoded by EC2866450_RS22465.
- Isohexadecanoyllipoteichoic acid (n=24), linked, unsubstituted + 24 UDP-N-acetyl-alpha-D-glucosamine(2-) ⇌ 24 proton + Isohexadecanoyllipoteichoic acid (n=24), linked, N-acetyl-D-glucosamine + 24 UDP in the cytosol. isohexadecanoyl-lipoteichoic acid synthesis (n=24), linked, N-acetylglucosamine substituted (EC 2.7.8.-), encoded by EC2866450_RS22465.
- Isoheptadecanoyllipoteichoic acid (n=24), linked, unsubstituted + 24 UDP-N-acetyl-alpha-D-glucosamine(2-) ⇌ 24 proton + Isoheptadecanoyllipoteichoic acid (n=24), linked, N-acetyl-D-glucosamine + 24 UDP in the cytosol. isoheptadecanoyl-lipoteichoic acid synthesis (n=24), linked, N-acetylglucosamine substituted (EC 2.7.8.-), encoded by EC2866450_RS22465.
- proton + Nicotinamide adenine dinucleotide phosphate - reduced + UDP-N-acetyl-3-O-(1-carboxyvinyl)-D-glucosamine → Nicotinamide adenine dinucleotide phosphate + UDP-N-acetylmuramate in the cytosol. UDP-N-acetylenolpyruvoylglucosamine reductase (EC 1.1.1.158), encoded by EC2866450_RS23475 or WP_003969424.1.
- L-alanine + ATP + UDP-N-acetylmuramate → ADP + proton + hydrogenphosphate + UDP-N-acetylmuramoyl-L-alanine in the cytosol. UDP-N-acetylmuramoyl-L-alanine synthetase (EC 6.3.2.8), encoded by EC2866450_RS01320 or (WP_000044868.1 or WP_001427656.1).
- ATP + D-Glutamate + UDP-N-acetylmuramoyl-L-alanine → ADP + proton + hydrogenphosphate + UDP-N-acetylmuramoyl-L-alanyl-D-glutamate in the cytosol. UDP-N-acetylmuramoyl-L-alanyl-D-glutamate synthetase (EC 6.3.2.9), encoded by EC2866450_RS01305.
- ATP + L-lysine + UDP-N-acetylmuramoyl-L-alanyl-D-glutamate ⇌ ADP + proton + hydrogenphosphate + UDP-N-acetylmuramoyl-L-alanyl-alpha-D-glutamyl-L-lysine in the cytosol. UDP-N-acetylmuramoyl-L-alanyl-D-glutamate:L-lysine ligase, encoded by EC2866450_RS17120 or WP_003967662.1.
- meso-2,6-Diaminoheptanedioate + ATP + UDP-N-acetylmuramoyl-L-alanyl-D-glutamate → ADP + proton + hydrogenphosphate + UDP-N-acetylmuramoyl-L-alanyl-D-gamma-glutamyl-meso-2,6-diaminopimelate in the cytosol. UDP-N-acetylmuramoyl-L-alanyl-D-glutamyl-meso-2,6-diaminopimelate synthetase (EC 6.3.2.13), encoded by EC2866450_RS01290.
- D-Alanyl-D-alanine + ATP + UDP-N-acetylmuramoyl-L-alanyl-D-gamma-glutamyl-meso-2,6-diaminopimelate → ADP + proton + hydrogenphosphate + UDP-N-acetylmuramoyl-L-alanyl-D-glutamyl-meso-2,6-diaminopimeloyl-D-alanyl-D-alanine in the cytosol. UDP-N-acetylmuramoyl-L-alanyl-D-glutamyl-meso-2,6-diaminopimeloyl-D-alanyl-D-alanine synthetase (EC 6.3.2.15), no gene assigned.
- Undecaprenyl phosphate + UDP-N-acetylmuramoyl-L-alanyl-D-glutamyl-meso-2,6-diaminopimeloyl-D-alanyl-D-alanine → Undecaprenyl-diphospho-N-acetylmuramoyl-L-alanyl-D-glutamyl-meso-2,6-diaminopimeloyl-D-alanyl-D-alanine + UMP in the cytosol. phospho-N-acetylmuramoyl-pentapeptide-transferase (meso-2,6-diaminopimelate) (EC 2.7.8.13), encoded by WP_000964131.1 or EC2866450_RS01300.
- UDP-N-acetyl-alpha-D-glucosamine(2-) + Undecaprenyl-diphospho-N-acetylmuramoyl-L-alanyl-D-glutamyl-meso-2,6-diaminopimeloyl-D-alanyl-D-alanine → proton + Undecaprenyl-diphospho-N-acetylmuramoyl-(N-acetylglucosamine)-L-ala-D-glu-meso-2,6-diaminopimeloyl-D-ala-D-ala + UDP in the cytosol. UDP-N-acetylglucosamine-N-acetylmuramyl-(pentapeptide)pyrophosphoryl-undecaprenol N-acetylglucosamine transferase (EC 2.4.1.227), encoded by EC2866450_RS01315 or WP_000016559.1.
- ATP + Ammonium + Undecaprenyl-diphospho-N-acetylmuramoyl-(N-acetylglucosamine)-L-ala-D-glu-meso-2,6-diaminopimeloyl-D-ala-D-ala → ADP + proton + hydrogenphosphate + Undecaprenyl-diphospho-N-acetylmuramoyl-(N-acetylglucosamine)-L-alanyl-D-glutaminyl-meso-2,6-diaminopimeloyl-D-alanyl-D-alanine in the cytosol. glutamine synthetase (uaagmda) (EC 6.3.1.2), encoded by EC2866450_RS22885.
- Peptidoglycan polymer (n-1 subunits) + proton + Undecaprenyl-diphospho-N-acetylmuramoyl-(N-acetylglucosamine)-L-ala-D-glu-meso-2,6-diaminopimeloyl-D-ala-D-ala → Peptidoglycan polymer (n subunits) + Carbon dioxide + Undecaprenyl diphosphate in the cytosol. Peptidoglycan subunit synthesis, encoded by EC2866450_RS20330 or EC2866450_RS01615.
- Water + Undecaprenyl diphosphate → proton + hydrogenphosphate + Undecaprenyl phosphate in the cytosol. undecaprenyl-diphosphatase (EC 3.6.1.27), encoded by WP_001305111.1 or EC2866450_RS18550 or WP_000892317.1.
- UDP-N-acetyl-alpha-D-glucosamine(2-) + Undecaprenyl phosphate → UMP + Undecaprenyl diphospho N-acetyl-glucosamine in the cytosol. UDP-N-acetylglucosamine:undecaprenylphosphate N-acetylglucosamine -1-phosphate transferase (EC 2.7.8.33), encoded by EC2866450_RS22465.
- UDP-N-acetylmuramoyl-L-alanyl-gamma-D-glutamyl-L-lysyl-D-alanyl-D-alanine + Undecaprenyl phosphate → Undecaprenyl-diphospho-N-acetylmuramoyl-L-alanyl-gamma-D-glutamyl-L-lysyl-D-alanyl-D-alanine + UMP in the cytosol. phospho-N-acetylmuramoyl-pentapeptide-transferase (gamma-glutamate) (EC 2.7.8.13), encoded by EC2866450_RS01300 or WP_000964131.1.
- Undecaprenyl-diphospho-N-acetylmuramoyl-L-alanyl-gamma-D-glutamyl-L-lysyl-D-alanyl-D-alanine + UDP-N-acetyl-alpha-D-glucosamine(2-) → proton + Undecaprenyl-diphospho-N-acetylmuramoyl-(N-acetylglucosamine)-L-alanyl-gamma-D-glutamyl-L-lysyl-D-alanyl-D-alanine + UDP in the cytosol. UDP-N-acetylglucosamine-N-acetylmuramyl-(pentapeptide)pyrophosphoryl-undecaprenol N-acetylglucosamine transferase (EC 2.4.1.227), encoded by WP_000016559.1 or EC2866450_RS01315.
- ATP + Ammonium + Undecaprenyl-diphospho-N-acetylmuramoyl-(N-acetylglucosamine)-L-alanyl-gamma-D-glutamyl-L-lysyl-D-alanyl-D-alanine → ADP + proton + hydrogenphosphate + Undecaprenyl-diphospho-N-acetylmuramoyl-(N-acetylglucosamine)-L-alanyl-D-isoglutaminyl-L-lysyl-D-alanyl-D-alanine in the cytosol. glutamine synthetase (uaaGgla) (EC 6.3.1.2), encoded by EC2866450_RS22885.
- Farnesyl diphosphate + 8 Isopentenyl diphosphate → 8 Diphosphate + Undecaprenyl diphosphate in the cytosol. Undecaprenyl diphosphate synthase (EC 2.5.1.31), encoded by EC2866450_RS01730.
- 2-Octaprenyl-6-methoxy-1,4-benzoquinone + S-Adenosyl-L-methionine → 2-Octaprenyl-3-methyl-6-methoxy-1,4-benzoquinone + S-Adenosyl-L-homocysteine + proton in the cytosol. URFGTT (EC 2.1.1.-), encoded by 1116028.3.4439_13.peg.